AGORA2 Streptococcus pneumoniae 2080913: Nucleotide salvage pathway
Organism: Streptococcus pneumoniae 2080913
4 reactions and 4 genes.

1. Adenine Phosphoribosyltransferase (ADPT), EC 2.4.2.7, 2.4.2.8
   Adenine + 5-Phospho-alpha-D-ribose 1-diphosphate → AMP + Diphosphate  (cytosol)
   Genes: AMCSP17_RS10270

2. Guanine Phosphoribosyltransferase (GUAPRT), EC 2.4.2.22, 2.4.2.7, 2.4.2.8
   Guanine + 5-Phospho-alpha-D-ribose 1-diphosphate → GMP + Diphosphate  (cytosol)
   Genes: AMCSP17_RS13655

3. Hypoxanthine Phosphoribosyltransferase (Hypoxanthine) (HXPRT), EC 2.4.2.8
   Hypoxanthine + 5-Phospho-alpha-D-ribose 1-diphosphate → IMP + Diphosphate  (cytosol)
   Genes: AMCSP17_RS13655

4. uracil phosphoribosyltransferase (UPPRT), EC 2.4.2.9
   5-Phospho-alpha-D-ribose 1-diphosphate + uracil → Diphosphate + UMP  (cytosol)
   Genes: (AMCSP17_RS06670 or AMCSP17_RS09090) and AMCSP17_RS09090